# Metabolic pathways - Pseudomonas koreensis (part 7 of 9)
KEGG pathway pkr01100
Organism: Pseudomonas koreensis (Prokaryotes > Bacteria > other Gammaproteobacteria > Pseudomonas)
The steps and any description are KEGG's general ones. This genome's genes are matched to them by orthology.

[Further reactions]
* gamma-Amino-gamma-cyanobutanoate <=> Glutamate. gamma-Amino-gamma-cyanobutanoate + 2 H2O <=> Glutamate + Ammonia (R01887, EC 3.5.5.1). Catalysed by nitrilase: AYO71_16095.
* Oxaloacetate <=> Pyruvate. Oxaloacetate <=> Pyruvate + CO2 (R00217, EC 4.1.1.112). Catalysed by oxaloacetate decarboxylase: AYO71_13380.
* Acetate <=> Acetyl adenylate. ATP + Acetate <=> Diphosphate + Acetyl adenylate (R00316, EC 6.2.1.1). Catalysed by acetyl-CoA synthetase: AYO71_16375, AYO71_23485, AYO71_25965.
* Acetyl adenylate <=> Acetyl-CoA. Acetyl adenylate + CoA <=> AMP + Acetyl-CoA (R00236, EC 6.2.1.1). Catalysed by acetyl-CoA synthetase: AYO71_16375, AYO71_23485, AYO71_25965.
* Acetaldehyde <=> Acetate. Acetaldehyde + NADP+ + H2O <=> Acetate + NADPH + H+ (R00711, EC 1.2.1.-). Catalysed by aldehyde dehydrogenase: AYO71_26800.
* Acetaldehyde <=> Phosphonoacetaldehyde. Phosphonoacetaldehyde + H2O <=> Acetaldehyde + Orthophosphate (R00747, EC 3.11.1.1). Catalysed by phosphonoacetaldehyde hydrolase: AYO71_19960.
* D-Ribose 1,5-bisphosphate <=> 5-Phospho-alpha-D-ribose 1-diphosphate. D-Ribose 1,5-bisphosphate + ATP <=> 5-Phospho-alpha-D-ribose 1-diphosphate + ADP (R06836, EC 2.7.4.23). Catalysed by ribose 1,5-bisphosphokinase: AYO71_23355.
* Pyruvate <=> Acetyl-CoA. Pyruvate + CoA + NAD+ <=> Acetyl-CoA + CO2 + NADH + H+ (R00209, EC 1.2.1.104). Catalysed by pyruvate dehydrogenase E1 component: aceE (AYO71_05070); dihydrolipoyl dehydrogenase: AYO71_00250, AYO71_10975, AYO71_19185; pyruvate dehydrogenase E2 component (dihydrolipoyllysine-residue acetyltransferase): AYO71_05065.
* Pyruvate <=> (R)-Lactate. (R)-Lactate + Acceptor <=> Pyruvate + Reduced acceptor (R00297, EC 1.1.99.6). Catalysed by D-lactate dehydrogenase: AYO71_06530.
* Pyruvate <=> (R)-Lactate. (R)-Lactate + NAD+ <=> Pyruvate + NADH + H+ (R00704, EC 1.1.1.28). Catalysed by D-lactate dehydrogenase: AYO71_23130.
* Pyruvate <=> L-Cysteine. L-Cysteine + H2O <=> Hydrogen sulfide + Pyruvate + Ammonia (R00782, EC 4.4.1.1, 4.4.1.13). Catalysed by cystathionine gamma-lyase: AYO71_18265; cysteine-S-conjugate beta-lyase: AYO71_17170.
* L-Cystine <=> Thiocysteine. L-Cystine + H2O <=> Pyruvate + Ammonia + Thiocysteine (R02408, EC 4.4.1.1, 4.4.1.13). Catalysed by cystathionine gamma-lyase: AYO71_18265; cysteine-S-conjugate beta-lyase: AYO71_17170.
* L-Cysteate <=> 3-Sulfopyruvate. L-Cysteate + 2-Oxoglutarate <=> 3-Sulfopyruvate + L-Glutamate (R02433, EC 2.6.1.1). Catalysed by aspartate aminotransferase: AYO71_10385.
* L-Cysteate <=> Pyruvate. L-Cysteate + H2O <=> Pyruvate + HSO3- + Ammonia (R07634, EC 4.4.1.25). Catalysed by L-cysteate sulfo-lyase: AYO71_16820.
* D-Alanine <=> D-Alanyl-D-alanine. ATP + 2 D-Alanine <=> ADP + Orthophosphate + D-Alanyl-D-alanine (R01150, EC 6.3.2.4). Catalysed by D-alanine-D-alanine ligase: AYO71_25240.
* Pyruvate <=> Mercaptopyruvate. Mercaptopyruvate + Thioredoxin <=> Hydrogen sulfide + Pyruvate + Thioredoxin disulfide (R03105, EC 2.8.1.2). Catalysed by thiosulfate/3-mercaptopyruvate sulfurtransferase: AYO71_01805, AYO71_05305.
* L-Cysteine <=> D-Cysteine (R00903, EC 5.1.1.10). Catalysed by amino-acid racemase: AYO71_15830.
* D-Cysteine <=> Pyruvate. D-Cysteine + H2O <=> Hydrogen sulfide + Ammonia + Pyruvate (R01874, EC 4.4.1.15). Catalysed by D-cysteine desulfhydrase: AYO71_04015.
* Pyruvate <=> Acetate. Pyruvate + Ubiquinone + H2O <=> Acetate + Ubiquinol + CO2 (R03145, EC 1.2.5.1). Catalysed by pyruvate dehydrogenase (quinone): AYO71_14665.
* 3-Sulfinylpyruvate <=> 3-Sulfino-L-alanine. 3-Sulfino-L-alanine + 2-Oxoglutarate <=> 3-Sulfinylpyruvate + L-Glutamate (R02619, EC 2.6.1.1). Catalysed by aspartate aminotransferase: AYO71_10385.
* L-Cysteine + [Enzyme]-cysteine <=> [Enzyme]-S-sulfanylcysteine. [Enzyme]-cysteine + L-Cysteine <=> [Enzyme]-S-sulfanylcysteine + L-Alanine (R07460, EC 2.8.1.7). Catalysed by cysteine desulfurase: AYO71_21395, AYO71_24990.
* Mercaptopyruvate <=> L-Cysteine. L-Cysteine + 2-Oxoglutarate <=> Mercaptopyruvate + Glutamate (R00896, EC 2.6.1.1). Catalysed by aspartate aminotransferase: AYO71_10385.
* Phosphoenolpyruvate <=> Pyruvate. Nucleoside triphosphate + Pyruvate <=> NDP + Phosphoenolpyruvate (R02320, EC 2.7.1.40). Catalysed by pyruvate kinase: AYO71_10860, AYO71_24205.
* Oxaloacetate <=> L-Aspartate. L-Aspartate + H2O + Oxygen <=> Oxaloacetate + Ammonia + Hydrogen peroxide (R00357, EC 1.4.3.16). Catalysed by L-aspartate oxidase: AYO71_09465.
* Glyoxylate <=> Glycolate. Glycolate + NAD+ <=> Glyoxylate + NADH + H+ (R00717, EC 1.1.1.29). Catalysed by glycerate dehydrogenase: AYO71_25435.
* 2-Oxoglutarate <=> Succinyl-CoA. 2-Oxoglutarate + CoA + NAD+ <=> Succinyl-CoA + CO2 + NADH + H+ (R08549, EC 1.2.1.105). Catalysed by 2-oxoglutarate dehydrogenase E1 component: AYO71_10965; dihydrolipoyl dehydrogenase: AYO71_00250, AYO71_10975, AYO71_19185; 2-oxoglutarate dehydrogenase E2 component (dihydrolipoamide succinyltransferase): AYO71_10970.
* D-Glutamate <=> D-Glutamine. D-Glutamine + H2O <=> D-Glutamate + Ammonia (R01579, EC 3.5.1.2, 3.5.1.38). Catalysed by glutaminase: AYO71_18685; glutamin-(asparagin-)ase: AYO71_12555.
* L-Glutamine <=> D-Glutamine (R00579, EC 5.1.1.10). Catalysed by amino-acid racemase: AYO71_15830.
* (3S)-Citramalyl-CoA <=> Itaconyl-CoA. (3S)-Citramalyl-CoA <=> Itaconyl-CoA + H2O (R02491, EC 4.2.1.56). Catalysed by itaconyl-CoA hydratase / mesaconyl-C4 CoA hydratase: AYO71_15475.
* (3S)-Citramalyl-CoA <=> (S)-2-Methylmalate. Succinyl-CoA + (S)-2-Methylmalate <=> Succinate + (3S)-Citramalyl-CoA (R03154, EC 2.8.3.22). Catalysed by itaconate CoA-transferase: AYO71_15490.
* 5'-Methylthioadenosine <=> 5'-S-Methyl-5'-thioinosine. 5'-Methylthioadenosine + H2O <=> 5'-S-Methyl-5'-thioinosine + Ammonia (R09660, EC 3.5.4.31). Catalysed by 5-methylthioadenosine/S-adenosylhomocysteine deaminase: AYO71_22410.
* 5'-S-Methyl-5'-thioinosine <=> S-Methyl-5-thio-D-ribose 1-phosphate. 5'-S-Methyl-5'-thioinosine + Orthophosphate <=> Hypoxanthine + S-Methyl-5-thio-D-ribose 1-phosphate (R09668, EC 2.4.2.44). Catalysed by 5'-methylthioinosine phosphorylase: AYO71_21210.
* 2-Methylpropanoyl-CoA <=> 2-Methylprop-2-enoyl-CoA. 2-Methylpropanoyl-CoA + Acceptor <=> 2-Methylprop-2-enoyl-CoA + Reduced acceptor (R02661, EC 1.3.8.1, 1.3.8.7). Catalysed by butyryl-CoA dehydrogenase: AYO71_16390; acyl-CoA dehydrogenase: AYO71_11990, AYO71_15495, AYO71_19835.
* 2-Methylprop-2-enoyl-CoA <=> (S)-3-Hydroxyisobutyryl-CoA. 2-Methylprop-2-enoyl-CoA + H2O <=> (S)-3-Hydroxyisobutyryl-CoA (R04224, EC 4.2.1.17). Catalysed by enoyl-CoA hydratase: AYO71_16395, AYO71_16630; 3-hydroxyacyl-CoA dehydrogenase / enoyl-CoA hydratase / 3-hydroxybutyryl-CoA epimerase: AYO71_11620; 3-hydroxyacyl-CoA dehydrogenase / enoyl-CoA hydratase / 3-hydroxybutyryl-CoA epimerase / enoyl-CoA isomerase: fadB.
* (S)-3-Hydroxyisobutyrate <=> (S)-Methylmalonate semialdehyde. (S)-3-Hydroxyisobutyrate + NAD+ <=> (S)-Methylmalonate semialdehyde + NADH + H+ (R05066, EC 1.1.1.31). Catalysed by 3-hydroxyisobutyrate dehydrogenase: AYO71_06305.
* (S)-Methylmalonate semialdehyde <=> Propanoyl-CoA. (S)-Methylmalonate semialdehyde + CoA + NAD+ <=> Propanoyl-CoA + CO2 + NADH + H+ (R00935, EC 1.2.1.27). Catalysed by malonate-semialdehyde dehydrogenase (acetylating) / methylmalonate-semialdehyde dehydrogenase: AYO71_06220, AYO71_06300.
* (S)-Methylmalonate semialdehyde <=> L-3-Aminoisobutanoate. L-Alanine + (S)-Methylmalonate semialdehyde <=> Pyruvate + L-3-Aminoisobutanoate (R04187, EC 2.6.1.18). Catalysed by beta-alanine--pyruvate transaminase: AYO71_06215.
* 2-Methylpropanoyl-CoA <=> [Dihydrolipoyllysine-residue (2-methylpropanoyl)transferase] S-(2-methylpropanoyl)dihydrolipoyllysine. 2-Methylpropanoyl-CoA + Enzyme N6-(dihydrolipoyl)lysine <=> CoA + [Dihydrolipoyllysine-residue (2-methylpropanoyl)transferase] S-(2-methylpropanoyl)dihydrolipoyllysine (R02662, EC 2.3.1.168). Catalysed by 2-oxoisovalerate dehydrogenase E2 component (dihydrolipoyl transacylase): AYO71_19180.
* D-Phenylalanine <=> Phenylpyruvate. D-Phenylalanine + H2O + Quinone <=> Phenylpyruvate + Ammonia + Hydroquinone (R01374, EC 1.4.5.1). Catalysed by D-amino-acid dehydrogenase: AYO71_00975.
* Phenylpyruvate <=> 2-Hydroxyphenylacetate. Phenylpyruvate + Oxygen <=> 2-Hydroxyphenylacetate + CO2 (R01372, EC 1.13.11.27). Catalysed by 4-hydroxyphenylpyruvate dioxygenase: AYO71_17625.
* 2-Phenylacetamide <=> Phenylacetic acid. 2-Phenylacetamide + H2O <=> Phenylacetic acid + Ammonia (R02540, EC 3.5.1.4). Catalysed by amidase: AYO71_17100.
* 3-Fumarylpyruvate <=> Fumarate + Pyruvate. 3-Fumarylpyruvate + H2O <=> Fumarate + Pyruvate (R01085, EC 3.7.1.20). Catalysed by fumarylpyruvate hydrolase: AYO71_14630.
* L-Phenylalanine <=> N-Acetyl-L-phenylalanine. Acetyl-CoA + L-Phenylalanine <=> CoA + N-Acetyl-L-phenylalanine (R00693, EC 2.3.1.53). Catalysed by L-phenylalanine/L-methionine N-acetyltransferase: AYO71_15825.
* L-Phenylalanine <=> 2-Phenylacetamide. L-Phenylalanine + Oxygen <=> 2-Phenylacetamide + CO2 (R00698, EC 1.11.1.21). Catalysed by catalase-peroxidase: AYO71_13650.
* L-Phenylalanine <=> L-Tyrosine. Tetrahydrobiopterin + L-Phenylalanine + Oxygen <=> Dihydrobiopterin + L-Tyrosine + H2O (R01795, EC 1.14.16.1). Catalysed by phenylalanine-4-hydroxylase: phhA (AYO71_10395).
* Mandelonitrile <=> Prunasin. Prunasin + H2O <=> Mandelonitrile + D-Glucose (R02558, EC 3.2.1.21). Catalysed by beta-glucosidase: AYO71_09220.
* Prunasin <=> Amygdalin. Prunasin + D-Glucose <=> Amygdalin + H2O (R02985, EC 3.2.1.21). Catalysed by beta-glucosidase: AYO71_09220.
* Quercetin <=> Isoquercitrin. Isoquercitrin + H2O <=> Quercetin + beta-D-Glucose (R13065, EC 3.2.1.21). Catalysed by beta-glucosidase: AYO71_09220.
* 4-Coumaryl alcohol <=> p-Hydroxyphenyl lignin (R04007, EC 1.11.1.21). Catalysed by catalase-peroxidase: AYO71_13650.
* Coniferyl alcohol <=> Guaiacyl lignin (R02596, EC 1.11.1.21). Catalysed by catalase-peroxidase: AYO71_13650.
* Sinapyl alcohol <=> Syringyl lignin (R03919, EC 1.11.1.21). Catalysed by catalase-peroxidase: AYO71_13650.
* Itaconate <=> Itaconyl-CoA. ATP + Itaconate + CoA <=> ADP + Orthophosphate + Itaconyl-CoA (R02404, EC 6.2.1.5). Catalysed by succinyl-CoA synthetase alpha subunit: AYO71_10985; succinyl-CoA synthetase beta subunit: sucC.
* Itaconate <=> Itaconyl-CoA. Succinyl-CoA + Itaconate <=> Succinate + Itaconyl-CoA (R02407, EC 2.8.3.-). Catalysed by itaconate CoA-transferase: AYO71_15490.
* GTP <=> GMP. GTP + H2O <=> GMP + Diphosphate (R00426, EC 3.6.1.9). Catalysed by nucleoside triphosphate diphosphatase: AYO71_23095.
* GTP <=> Guanosine 3'-diphosphate 5'-triphosphate. ATP + GTP <=> AMP + Guanosine 3'-diphosphate 5'-triphosphate (R00429, EC 2.7.6.5). Catalysed by GTP pyrophosphokinase: relA (AYO71_23100); GTP diphosphokinase / guanosine-3',5'-bis(diphosphate) 3'-diphosphatase: AYO71_00835.
* Guanosine 3'-diphosphate 5'-triphosphate <=> Guanosine 3',5'-bis(diphosphate). Guanosine 3'-diphosphate 5'-triphosphate + H2O <=> Guanosine 3',5'-bis(diphosphate) + Orthophosphate (R03409, EC 3.6.1.11, 3.6.1.40). Catalysed by exopolyphosphatase / guanosine-5'-triphosphate,3'-diphosphate pyrophosphatase: AYO71_01280.
* Guanosine 3',5'-bis(diphosphate) <=> GDP. Guanosine 3',5'-bis(diphosphate) + H2O <=> GDP + Diphosphate (R00336, EC 3.1.7.2). Catalysed by GTP diphosphokinase / guanosine-3',5'-bis(diphosphate) 3'-diphosphatase: AYO71_00835.
* GDP <=> GTP. GTP + Pyruvate <=> GDP + Phosphoenolpyruvate (R00430, EC 2.7.1.40). Catalysed by pyruvate kinase: AYO71_10860, AYO71_24205.
* GTP <=> 3',5'-Cyclic GMP. GTP <=> 3',5'-Cyclic GMP + Diphosphate (R00434, EC 4.6.1.1). Catalysed by adenylate cyclase, class 1: AYO71_01140.
* Guanine <=> GMP. GMP + Diphosphate <=> Guanine + 5-Phospho-alpha-D-ribose 1-diphosphate (R01229, EC 2.4.2.22, 2.4.2.8). Catalysed by hypoxanthine phosphoribosyltransferase: AYO71_25515; xanthine phosphoribosyltransferase: AYO71_01005.
* Xanthine <=> Xanthosine 5'-phosphate. Xanthosine 5'-phosphate + Diphosphate <=> Xanthine + 5-Phospho-alpha-D-ribose 1-diphosphate (R02142, EC 2.4.2.22, 2.4.2.8). Catalysed by hypoxanthine phosphoribosyltransferase: AYO71_25515; xanthine phosphoribosyltransferase: AYO71_01005.
* Xanthosine 5'-phosphate <=> Xanthosine. Xanthosine 5'-phosphate + H2O <=> Xanthosine + Orthophosphate (R02719, EC 3.1.3.5). Catalysed by 5'-nucleotidase: AYO71_21840; 5'/3'-nucleotidase: AYO71_08385.
* Xanthosine <=> Xanthine. Xanthosine + Orthophosphate <=> Xanthine + alpha-D-Ribose 1-phosphate (R02297, EC 2.4.2.1). Catalysed by purine/pyrimidine-nucleoside phosphorylase: AYO71_21575.
* dGTP <=> dGMP. dGTP + H2O <=> dGMP + Diphosphate (R01855, EC 3.6.1.-). Catalysed by XTP/dITP diphosphohydrolase: AYO71_01900.
* dGTP <=> Deoxyguanosine. dGTP + H2O <=> Deoxyguanosine + Triphosphate (R01856, EC 3.1.5.1). Catalysed by dGTPase: AYO71_21680.
* Deoxyguanosine <=> dGMP. dGMP + H2O <=> Deoxyguanosine + Orthophosphate (R01968, EC 3.1.3.5). Catalysed by 5'-nucleotidase: AYO71_21840; 5'/3'-nucleotidase: AYO71_08385.
* Dihydrofolate <=> Folate. Dihydrofolate + NAD+ <=> Folate + NADH + H+ (R02235, EC 1.5.1.3). Catalysed by dihydrofolate reductase: AYO71_01715.
* Folate <=> Tetrahydrofolate. Tetrahydrofolate + 2 NAD+ <=> Folate + 2 NADH + 2 H+ (R00937, EC 1.5.1.3). Catalysed by dihydrofolate reductase: AYO71_01715.
* Tetrahydrofolate <=> 10-Formyltetrahydrofolate. 10-Formyltetrahydrofolate + H2O <=> Formate + Tetrahydrofolate (R00944, EC 3.5.1.10). Catalysed by formyltetrahydrofolate deformylase: AYO71_24125, AYO71_27900.
* Folinic acid <=> 5,10-Methenyltetrahydrofolate. ATP + Folinic acid + H+ <=> ADP + Orthophosphate + 5,10-Methenyltetrahydrofolate (R02301, EC 6.3.3.2). Catalysed by 5-formyltetrahydrofolate cyclo-ligase: AYO71_01355.
* Tetrahydrofolate <=> 10-Formyltetrahydrofolate. L-Methionyl-tRNA + 10-Formyltetrahydrofolate <=> Tetrahydrofolate + N-Formylmethionyl-tRNA (R03940, EC 2.1.2.9). Catalysed by methionyl-tRNA formyltransferase: fmt (AYO71_03030).
* Tetrahydrofolate <=> 5,10-Methenyltetrahydrofolate. 5'-Phosphoribosylglycinamide + 5,10-Methenyltetrahydrofolate + H2O <=> 5'-Phosphoribosyl-N-formylglycinamide + Tetrahydrofolate (R04326, EC 2.1.2.2). Catalysed by phosphoribosylglycinamide formyltransferase 1: AYO71_11055.
* Folate <=> Tetrahydrofolate. Tetrahydrofolate + 2 NADP+ <=> Folate + 2 NADPH + 2 H+ (R00940, EC 1.5.1.3). Catalysed by dihydrofolate reductase: AYO71_01715.
* Dihydrofolate <=> Folate. Dihydrofolate + NADP+ <=> Folate + NADPH + H+ (R02236, EC 1.5.1.3). Catalysed by dihydrofolate reductase: AYO71_01715.
* Thiosulfate <=> Sulfite. Thiosulfate + Cyanide ion <=> Sulfite + Thiocyanate (R01931, EC 2.8.1.1). Catalysed by thiosulfate/3-mercaptopyruvate sulfurtransferase: AYO71_01805, AYO71_05305; thiosulfate sulfurtransferase: AYO71_27585.
* P1,P4-Bis(5'-adenosyl)tetraphosphate <=> ADP. P1,P4-Bis(5'-adenosyl)tetraphosphate + H2O <=> 2 ADP (R00125, EC 3.6.1.41). Catalysed by bis(5'-nucleosyl)-tetraphosphatase (symmetrical): AYO71_27580.
* AMP <=> Adenine. AMP + H2O <=> Adenine + D-Ribose 5-phosphate (R00182, EC 3.2.2.4). Catalysed by AMP nucleosidase: AYO71_26565; pyrimidine/purine-5'-nucleotide nucleosidase: AYO71_18515.
* Adenosine <=> Adenine. Adenosine + Orthophosphate <=> Adenine + alpha-D-Ribose 1-phosphate (R01561, EC 2.4.2.1). Catalysed by purine-nucleoside/S-methyl-5'-thioadenosine phosphorylase / adenosine deaminase: AYO71_26080; purine/pyrimidine-nucleoside phosphorylase: AYO71_21575.
* AMP <=> Adenine. AMP + Diphosphate <=> Adenine + 5-Phospho-alpha-D-ribose 1-diphosphate (R00190, EC 2.4.2.7). Catalysed by adenine phosphoribosyltransferase: AYO71_11995.
* ATP <=> AMP. ATP + H2O <=> AMP + Diphosphate (R00087, EC 3.6.1.9). Catalysed by nucleoside triphosphate diphosphatase: AYO71_23095.
* ATP <=> 3',5'-Cyclic AMP. ATP <=> 3',5'-Cyclic AMP + Diphosphate (R00089, EC 4.6.1.1). Catalysed by adenylate cyclase, class 1: AYO71_01140.
* 3',5'-Cyclic AMP <=> AMP. 3',5'-Cyclic AMP + H2O <=> AMP (R00191, EC 3.1.4.53). Catalysed by 3',5'-cyclic-AMP phosphodiesterase: AYO71_05240.
* dATP <=> dADP. dATP + Pyruvate <=> dADP + Phosphoenolpyruvate (R01138, EC 2.7.1.40). Catalysed by pyruvate kinase: AYO71_10860, AYO71_24205.
* dADP <=> dAMP. ATP + dAMP <=> ADP + dADP (R01547, EC 2.7.4.3). Catalysed by adenylate kinase: AYO71_08100.
* dAMP <=> Deoxyadenosine. dAMP + H2O <=> Deoxyadenosine + Orthophosphate (R02088, EC 3.1.3.5). Catalysed by 5'-nucleotidase: AYO71_21840; 5'/3'-nucleotidase: AYO71_08385.
* Methanesulfonic acid <=> Sulfite. Methanesulfonic acid + Reduced FMN + Oxygen <=> FMN + Sulfite + H2O + Formaldehyde (R10206, EC 1.14.14.34, 1.14.14.5). Catalysed by FMN reductase: AYO71_01475; alkanesulfonate monooxygenase: AYO71_01485.
* L-Methionine <=> L-Methionine S-oxide. L-Methionine + Thioredoxin disulfide + H2O <=> L-Methionine S-oxide + Thioredoxin (R02025, EC 1.8.4.14). Catalysed by L-methionine (R)-S-oxide reductase: AYO71_21700.
* Cob(I)yrinate a,c diamide <=> Adenosyl cobyrinate a,c diamide. Cob(I)yrinate a,c diamide + ATP <=> Adenosyl cobyrinate a,c diamide + Triphosphate (R05220, EC 2.5.1.17). Catalysed by cob(I)alamin adenosyltransferase: AYO71_24070; cob(I)alamin adenosyltransferase: AYO71_11100.
* 1-(5'-Phosphoribosyl)-5-amino-4-imidazolecarboxamide <=> 5-Amino-4-imidazolecarboxyamide. 1-(5'-Phosphoribosyl)-5-amino-4-imidazolecarboxamide + Diphosphate <=> 5-Amino-4-imidazolecarboxyamide + 5-Phospho-alpha-D-ribose 1-diphosphate (R04378, EC 2.4.2.7). Catalysed by adenine phosphoribosyltransferase: AYO71_11995.
* Hypoxanthine <=> Adenine. Adenine + H2O <=> Hypoxanthine + Ammonia (R01244, EC 3.5.4.2). Catalysed by adenine deaminase: AYO71_06150.
* IMP <=> Hypoxanthine. IMP + Diphosphate <=> Hypoxanthine + 5-Phospho-alpha-D-ribose 1-diphosphate (R01132, EC 2.4.2.8). Catalysed by hypoxanthine phosphoribosyltransferase: AYO71_25515.
* Dimethylallyl diphosphate <=> tRNA containing 6-isopentenyladenosine. Dimethylallyl diphosphate + tRNA adenine <=> Diphosphate + tRNA containing 6-isopentenyladenosine (R01122, EC 2.5.1.75). Catalysed by tRNA dimethylallyltransferase: miaA (AYO71_05395).
* 3-Methyl-2-oxobutanoic acid <=> L-Valine. L-Valine + Pyruvate <=> 3-Methyl-2-oxobutanoic acid + L-Alanine (R01215, EC 2.6.1.66). Catalysed by alanine-synthesizing transaminase: AYO71_21730.
* 3-Methyl-2-oxobutanoic acid <=> L-Valine. L-Valine + H2O + NAD+ <=> 3-Methyl-2-oxobutanoic acid + Ammonia + NADH + H+ (R01434, EC 1.4.1.9). Catalysed by leucine dehydrogenase: AYO71_07335.
* 3-Methyl-2-oxobutanoic acid <=> [Dihydrolipoyllysine-residue (2-methylpropanoyl)transferase] S-(2-methylpropanoyl)dihydrolipoyllysine. 3-Methyl-2-oxobutanoic acid + Enzyme N6-(lipoyl)lysine <=> [Dihydrolipoyllysine-residue (2-methylpropanoyl)transferase] S-(2-methylpropanoyl)dihydrolipoyllysine + CO2 (R01701, EC 1.2.4.4). Catalysed by 2-oxoisovalerate dehydrogenase E1 component subunit alpha: AYO71_19170; 2-oxoisovalerate dehydrogenase E1 component subunit beta: AYO71_19175.
* 2-Oxobutanoate <=> 2-(alpha-Hydroxypropyl)thiamine diphosphate. 2-Oxobutanoate + Thiamin diphosphate <=> 2-(alpha-Hydroxypropyl)thiamine diphosphate + CO2 (R10996, EC 1.2.4.4). Catalysed by 2-oxoisovalerate dehydrogenase E1 component subunit alpha: AYO71_19170; 2-oxoisovalerate dehydrogenase E1 component subunit beta: AYO71_19175.
* 2-(alpha-Hydroxypropyl)thiamine diphosphate <=> Enzyme N6-(S-propyldihydrolipoyl)lysine. 2-(alpha-Hydroxypropyl)thiamine diphosphate + Enzyme N6-(lipoyl)lysine <=> Enzyme N6-(S-propyldihydrolipoyl)lysine + Thiamin diphosphate (R10997, EC 1.2.4.4). Catalysed by 2-oxoisovalerate dehydrogenase E1 component subunit alpha: AYO71_19170; 2-oxoisovalerate dehydrogenase E1 component subunit beta: AYO71_19175.
* (S)-3-Methyl-2-oxopentanoic acid <=> L-Isoleucine. L-Isoleucine + NAD+ + H2O <=> (S)-3-Methyl-2-oxopentanoic acid + Ammonia + NADH + H+ (R02196, EC 1.4.1.9). Catalysed by leucine dehydrogenase: AYO71_07335.
* (S)-3-Methyl-2-oxopentanoic acid <=> [Dihydrolipoyllysine-residue (2-methylpropanoyl)transferase] S-(2-methylbutanoyl)dihydrolipoyllysine. (S)-3-Methyl-2-oxopentanoic acid + Enzyme N6-(lipoyl)lysine <=> [Dihydrolipoyllysine-residue (2-methylpropanoyl)transferase] S-(2-methylbutanoyl)dihydrolipoyllysine + CO2 (R04225, EC 1.2.4.4). Catalysed by 2-oxoisovalerate dehydrogenase E1 component subunit alpha: AYO71_19170; 2-oxoisovalerate dehydrogenase E1 component subunit beta: AYO71_19175.
* (S)-2-Methylbutanoyl-CoA <=> [Dihydrolipoyllysine-residue (2-methylpropanoyl)transferase] S-(2-methylbutanoyl)dihydrolipoyllysine. (S)-2-Methylbutanoyl-CoA + Enzyme N6-(dihydrolipoyl)lysine <=> CoA + [Dihydrolipoyllysine-residue (2-methylpropanoyl)transferase] S-(2-methylbutanoyl)dihydrolipoyllysine (R03174, EC 2.3.1.168). Catalysed by 2-oxoisovalerate dehydrogenase E2 component (dihydrolipoyl transacylase): AYO71_19180.
* alpha-D-Glucose <=> D-Fructose (R00878, EC 5.3.1.5). Catalysed by xylose isomerase: AYO71_14140.
* D-Fructose <=> D-Fructose 6-phosphate. ATP + D-Fructose <=> ADP + D-Fructose 6-phosphate (R00760, EC 2.7.1.4). Catalysed by fructokinase: AYO71_17465.
* D-Fructose 1-phosphate <=> Glycerone phosphate. D-Fructose 1-phosphate <=> Glycerone phosphate + D-Glyceraldehyde (R02568, EC 4.1.2.13). Catalysed by fructose-bisphosphate aldolase, class II: AYO71_28155.
* D-Fructose 1-phosphate <=> D-Fructose 1,6-bisphosphate. ATP + D-Fructose 1-phosphate <=> ADP + D-Fructose 1,6-bisphosphate (R13203, EC 2.7.1.56). Catalysed by 1-phosphofructokinase: AYO71_06770.
* D-Fructose <=> D-Fructose 1-phosphate. Protein N(pi)-phospho-L-histidine + D-Fructose <=> Protein histidine + D-Fructose 1-phosphate (R03232, EC 2.7.1.202). Catalysed by fructose PTS system EIIBC or EIIC component: AYO71_06775.
* alpha-D-Glucose <=> beta-D-Glucose (R01602, EC 5.1.3.3). Catalysed by aldose 1-epimerase: AYO71_20205.
* beta-D-Glucose <=> beta-D-Glucose 6-phosphate. ATP + beta-D-Glucose <=> ADP + beta-D-Glucose 6-phosphate (R01600, EC 2.7.1.2). Catalysed by glucokinase: AYO71_23820.
* CTP <=> CMP. CTP + H2O <=> CMP + Diphosphate (R00515, EC 3.6.1.9, 3.6.1.-). Catalysed by nucleoside triphosphate diphosphatase: AYO71_23095; nucleoside triphosphate pyrophosphatase: AYO71_07005.
* CMP <=> Cytosine. CMP + H2O <=> Cytosine + D-Ribose 5-phosphate (R00510, EC 3.2.2.10). Catalysed by pyrimidine/purine-5'-nucleotide nucleosidase: AYO71_18515.
* CMP <=> Cytidine. CMP + H2O <=> Cytidine + Orthophosphate (R00511, EC 3.1.3.5). Catalysed by 5'-nucleotidase: AYO71_21840; 5'/3'-nucleotidase: AYO71_08385.
* Uracil <=> Cytosine. Cytosine + H2O <=> Uracil + Ammonia (R00974, EC 3.5.4.1). Catalysed by cytosine/creatinine deaminase: AYO71_20820.
* Cytidine <=> Cytosine. Cytidine + Orthophosphate <=> Cytosine + alpha-D-Ribose 1-phosphate (R02296, EC 2.4.2.2). Catalysed by purine/pyrimidine-nucleoside phosphorylase: AYO71_21575.
* CDP <=> CMP. ATP + CMP <=> ADP + CDP (R00512, EC 2.7.4.25). Catalysed by CMP/dCMP kinase: AYO71_22375.
* dCTP <=> dUTP. dCTP + H2O <=> dUTP + Ammonia (R02325, EC 3.5.4.13). Catalysed by dCTP deaminase: dcd (AYO71_08750).
* dUDP <=> dUMP. ATP + dUMP <=> ADP + dUDP (R02098, EC 2.7.4.9). Catalysed by dTMP kinase: AYO71_22755.
* L-Serine <=> D-Serine (R00589, EC 5.1.1.10). Catalysed by amino-acid racemase: AYO71_15830.
* D-Serine <=> Pyruvate. D-Serine <=> Pyruvate + Ammonia (R00221, EC 4.3.1.18). Catalysed by D-serine dehydratase: AYO71_14990.
* L-Serine <=> Dehydroalanine. L-Serine <=> Dehydroalanine + H2O (R00590, EC 4.3.1.17). Catalysed by L-serine dehydratase: AYO71_07355, AYO71_23915, AYO71_28050.
* L-Serine <=> L-Cysteine. L-Serine + Hydrogen sulfide <=> L-Cysteine + H2O (R00891, EC 4.2.1.22). Catalysed by cystathionine beta-synthase: AYO71_18260.
* L-Serine <=> 5,10-Methylenetetrahydromethanopterin. L-Serine + 5,6,7,8-Tetrahydromethanopterin <=> 5,10-Methylenetetrahydromethanopterin + Glycine + H2O (R09099, EC 2.1.2.1). Catalysed by glycine hydroxymethyltransferase: glyA.
* D-Glycerate <=> 2-Hydroxy-3-oxopropanoate. D-Glycerate + NAD+ <=> 2-Hydroxy-3-oxopropanoate + NADH + H+ (R01745, EC 1.1.1.60). Catalysed by 2-hydroxy-3-oxopropionate reductase: AYO71_10870.
* D-Glycerate <=> 2-Hydroxy-3-oxopropanoate. D-Glycerate + NADP+ <=> 2-Hydroxy-3-oxopropanoate + NADPH + H+ (R01747, EC 1.1.1.60). Catalysed by 2-hydroxy-3-oxopropionate reductase: AYO71_10870.
* N-Acetyl-D-glucosamine <=> N-Acetyl-alpha-D-glucosamine 1-phosphate. N-Acetyl-D-glucosamine + ATP <=> N-Acetyl-alpha-D-glucosamine 1-phosphate + ADP (R08968, EC 2.7.1.162, 2.7.1.-). Catalysed by N-acetylmuramate 1-kinase: AYO71_27550.
* Chitobiose <=> N-Acetyl-D-glucosamine. Chitobiose + H2O <=> 2 N-Acetyl-D-glucosamine (R00022, EC 3.2.1.52). Catalysed by beta-N-acetylhexosaminidase: AYO71_21215.
* Uroporphyrinogen I <=> Coproporphyrinogen I. Uroporphyrinogen I <=> Coproporphyrinogen I + 4 CO2 (R04972, EC 4.1.1.37). Catalysed by uroporphyrinogen decarboxylase: hemE.
* Protoporphyrin <=> Magnesium protoporphyrin. ATP + Protoporphyrin + Magnesium cation + H2O <=> ADP + Orthophosphate + Magnesium protoporphyrin + 2 H+ (R03877, EC 6.6.1.1). Catalysed by magnesium chelatase subunit I: AYO71_14930.
* Heme <=> Heme O. Heme + H2O + trans,trans-Farnesyl diphosphate <=> Heme O + Diphosphate (R07411, EC 2.5.1.141). Catalysed by heme o synthase: AYO71_03285, AYO71_25120.
* Heme O <=> Heme A. Heme O + H2O + 2 Acceptor <=> Heme A + 2 Reduced acceptor (R07412, EC 1.17.99.9). Catalysed by heme a synthase: AYO71_03290.
* Hydroxyproline <=> L-1-Pyrroline-3-hydroxy-5-carboxylate. Hydroxyproline + NAD+ <=> L-1-Pyrroline-3-hydroxy-5-carboxylate + NADH + H+ (R03291, EC 1.5.1.2). Catalysed by pyrroline-5-carboxylate reductase: AYO71_01925.
* Hydroxyproline <=> L-1-Pyrroline-3-hydroxy-5-carboxylate. Hydroxyproline + NADP+ <=> L-1-Pyrroline-3-hydroxy-5-carboxylate + NADPH + H+ (R03293, EC 1.5.1.2). Catalysed by pyrroline-5-carboxylate reductase: AYO71_01925.
* alpha-D-Ribose 1-phosphate <=> D-Ribose 5-phosphate (R01057, EC 5.4.2.2). Catalysed by phosphoglucomutase: AYO71_17300; phosphomannomutase / phosphoglucomutase: AYO71_00895.
* UMP <=> UTP. UTP + H2O <=> UMP + Diphosphate (R00662, EC 3.6.1.9, 3.6.1.-). Catalysed by nucleoside triphosphate diphosphatase: AYO71_23095; nucleoside triphosphate pyrophosphatase: AYO71_07005; UTP pyrophosphatase: AYO71_28135.
* UMP <=> Uridine. UMP + H2O <=> Uridine + Orthophosphate (R00963, EC 3.1.3.5). Catalysed by 5'-nucleotidase: AYO71_21840; 5'/3'-nucleotidase: AYO71_08385.
* UMP <=> Uracil. UMP + Diphosphate <=> Uracil + 5-Phospho-alpha-D-ribose 1-diphosphate (R00966, EC 2.4.2.9). Catalysed by uracil phosphoribosyltransferase: upp (AYO71_25520); pyrimidine operon attenuation protein / uracil phosphoribosyltransferase: AYO71_01960.
* UMP <=> Uracil. UMP + H2O <=> Uracil + D-Ribose 5-phosphate (R12955, EC 3.2.2.10). Catalysed by pyrimidine/purine-5'-nucleotide nucleosidase: AYO71_18515.
* Riboflavin <=> FMN. FMN + H2O <=> Riboflavin + Orthophosphate (R00548, EC 3.1.3.102). Catalysed by FMN hydrolase / 5-amino-6-(5-phospho-D-ribitylamino)uracil phosphatase: AYO71_01105.
* Thiamin diphosphate <=> Thiamin monophosphate. Thiamin diphosphate + H2O <=> Thiamin monophosphate + Orthophosphate (R00615, EC 3.6.1.-). Catalysed by ribosome biogenesis GTPase / thiamine phosphate phosphatase: AYO71_05335.
* Thiamin diphosphate <=> Thiamin triphosphate. Thiamin diphosphate + ADP <=> Thiamin triphosphate + AMP (R11319, EC 2.7.4.3). Catalysed by adenylate kinase: AYO71_08100.
* 1-Phosphatidyl-D-myo-inositol <=> Inositol 1-phosphate. 1-Phosphatidyl-D-myo-inositol + H2O <=> Inositol 1-phosphate + 1,2-Diacyl-sn-glycerol (R03332, EC 4.6.1.13). Catalysed by 1-phosphatidylinositol phosphodiesterase: AYO71_17425.
* Inositol 1-phosphate <=> myo-Inositol. Inositol 1-phosphate + H2O <=> myo-Inositol + Orthophosphate (R01185, EC 3.1.3.25). Catalysed by myo-inositol-1(or 4)-monophosphatase: AYO71_25010.
* Triacylated phosphatidyl-myo-inositol dimannoside <=> Triacylated phosphatidyl-myo-inositol trimannoside. GDP-D-mannose + Triacylated phosphatidyl-myo-inositol dimannoside <=> GDP + Triacylated phosphatidyl-myo-inositol trimannoside (R11994, EC 2.4.1.-). Catalysed by alpha-1,6-mannosyltransferase: AYO71_24110.
* Menaquinone <=> Menaquinol. Menaquinone + H+ + NADH <=> Menaquinol + NAD+ (R02964, EC 1.6.5.2). Catalysed by NAD(P)H dehydrogenase (quinone): AYO71_23160.
* 4-Hydroxybenzoate <=> 3,4-Dihydroxybenzoate. 4-Hydroxybenzoate + Oxygen + NADPH + H+ <=> 3,4-Dihydroxybenzoate + NADP+ + H2O (R01298, EC 1.14.13.2). Catalysed by p-hydroxybenzoate 3-monooxygenase: AYO71_24320.
* 2-Polyprenyl-6-methoxyphenol <=> 2-Polyprenyl-6-methoxy-1,4-benzoquinone. 2-Polyprenyl-6-methoxyphenol + Oxygen <=> 2-Polyprenyl-6-methoxy-1,4-benzoquinone + H2O (R08773, EC 1.14.13.-). Catalysed by 2-octaprenyl-6-methoxyphenol hydroxylase: AYO71_01385.
* 2-Polyprenyl-6-methoxy-1,4-benzoquinone <=> 2-Polyprenyl-3-methyl-6-methoxy-1,4-benzoquinone. 2-Polyprenyl-6-methoxy-1,4-benzoquinone + S-Adenosyl-L-methionine <=> 2-Polyprenyl-3-methyl-6-methoxy-1,4-benzoquinone + S-Adenosyl-L-homocysteine (R08774). Catalysed by demethylmenaquinone methyltransferase / 2-methoxy-6-polyprenyl-1,4-benzoquinol methylase: ubiE.
